Pathway: Biosynthesis of unsaturated fatty acids - Klebsiella sp. M5al
KEGG pathway klm01040
Organism: Klebsiella sp. M5al (Prokaryotes > Bacteria > Enterobacteria > Klebsiella)
The steps and any description are KEGG's general ones. This genome's genes are matched to them by orthology.
Only part of this genome's gene assignments is listed here.
Class: Metabolism > Lipid metabolism

## Reactions
Palmitoyl-CoA => Hexadecanoic acid. Palmitoyl-CoA + H2O <=> CoA + Hexadecanoic acid (R01274, EC 3.1.2.2, 3.1.2.-). Catalysed by acyl-CoA thioesterase I: BWI76_06945; acyl-CoA thioesterase: BWI76_11790.
